Cofactor and Prosthetic Group Biosynthesis in Amycolatopsis mediterranei U32
Subsystem of KBase model GCF_000196835.1, a genome-scale metabolic model of Amycolatopsis mediterranei U32. It holds 5 reactions and 11 genes.
The model file names no subsystems; reactions are grouped by the subsystem or pathway that their identifiers have in BiGG, VMH, KEGG or MetaCyc, so a group may be only a fragment of its pathway.

1. Biotin synthase, EC 2.8.1.6
   S-Adenosyl-L-methionine + S + Dethiobiotin -> L-Methionine + H+ + BIOT + 5'-Deoxyadenosine  (cytosol)
   Genes: AMED_2218

2. 2C-methyl-D-erythritol 2,4 cyclodiphosphate dehydratase
   NADH + H+ + 2-C-methyl-D-erythritol2-4-cyclodiphosphate -> H2O + NAD + 1-Hydroxy-2-methyl-2-butenyl 4-diphosphate  (cytosol)
   Genes: AMED_2038

3. thiazole phosphate synthesis
   ATP + L-Tyrosine + L-Cysteine + 1-deoxy-D-xylulose5-phosphate -> H2O + CO2 + PPi + AMP + L-Alanine + 2 H+ + 4-Methyl-5--2-phosphoethyl-thiazole + 4-Hydroxy-benzylalcohol  (cytosol)
   Genes: AMED_2145 and AMED_8576 and AMED_4473 and AMED_1119 and AMED_2968 and AMED_1660 and AMED_6344 and AMED_0242

4. Cobalt-precorrin-2 C(20)-methyltransferase, EC 2.1.1.151
   S-Adenosyl-L-methionine + 2 H+ + Cobalt-precorrin 2 <-> S-Adenosyl-homocysteine + Cobalt-precorrin 3  (cytosol)
   Genes: AMED_7061

5. S-adenosylmethione:2-demethylmenaquinone methyltransferase
   S-Adenosyl-L-methionine + 2-Demethylmenaquinone 8 -> S-Adenosyl-homocysteine + H+ + Menaquinone 8  (cytosol)